One subsystem of Lactobacillus plantarum strain B21 (Tjmoutinho/Lactobacillus), a genome-scale metabolic model of Lactiplantibacillus plantarum: 18 reactions and 5 genes.
The model file names no subsystems; reactions are grouped by the subsystem or pathway that their identifiers have in BiGG, VMH, KEGG or MetaCyc, so a group may be only a fragment of its pathway.

1. Dodecanoyl-[acyl-carrier protein]:malonyl-CoA C-acyltransferase(decarboxylating, oxoacyl- and enoyl-reducing), EC 1.3.1.9, 2.3.1.86
   NADH + 2 H+ + (2E)-Dodecenoyl-[acp] → NAD + Dodecanoyl-ACP  (cytosol)
   Genes: 1590_._144_._peg_._1445

2. dodecanoyl-[acyl-carrier-protein]:malonyl-[acyl-carrier-protein] C-acyltransferase (decarboxylating), EC 2.3.1.179, 2.3.1.180, 2.3.1.41
   Dodecanoyl-ACP + Malonyl-acyl-carrierprotein- → CO2 + 3-oxotetradecanoyl-acp + ACP  (cytosol)
   Genes: (1590_._144_._peg_._1435 or 1590_._144_._peg_._534) and 1590_._144_._peg_._1439

3. [Acyl-carrier-protein] acetyltransferase
   CoA + H+ + hexadecanoyl-acp ⇌ Palmitoyl-CoA + ACP  (cytosol)
   Genes: 1590_._144_._peg_._1437

4. Malonyl-CoA:[acyl-carrier-protein] S-malonyltransferase, EC 2.3.1.39, 2.3.1.85, 2.3.1.86
   H+ + Malonyl-CoA + ACP ⇌ CoA + Malonyl-acyl-carrierprotein-  (cytosol)
   Genes: 1590_._144_._peg_._1437

5. butyryl-[acyl-carrier protein]:malonyl-[acyl-carrier-protein] C-acyltransferase (decarboxylating), EC 2.3.1.179, 2.3.1.180, 2.3.1.41
   Butyryl-ACP + Malonyl-acyl-carrierprotein- → CO2 + 3-Oxohexanoyl-[acp] + ACP  (cytosol)
   Genes: (1590_._144_._peg_._1435 or 1590_._144_._peg_._534) and 1590_._144_._peg_._1439

6. acetyl-CoA:[acyl-carrier-protein] S-acetyltransferase, EC 2.3.1.179, 2.3.1.180, 2.3.1.38
   Acetyl-CoA + ACP ⇌ CoA + Acetyl-ACP  (cytosol)
   Genes: (1590_._144_._peg_._1435 or 1590_._144_._peg_._534) and 1590_._144_._peg_._1439

7. Acyl-[acyl-carrier-protein]:malonyl-[acyl-carrier-protein] C-acyltransferase (decarboxylating), EC 2.3.1.179, 2.3.1.180, 2.3.1.41
   Malonyl-acyl-carrierprotein- + Acetyl-ACP → CO2 + Acetoacetyl-ACP + ACP  (cytosol)
   Genes: (1590_._144_._peg_._1435 or 1590_._144_._peg_._534) and 1590_._144_._peg_._1439

8. hexanoyl-[acyl-carrier protein]:malonyl-[acyl-carrier-protein] C-acyltransferase (decarboxylating), EC 2.3.1.179, 2.3.1.180, 2.3.1.41
   H+ + Hexanoyl-ACP + Malonyl-acyl-carrierprotein- → CO2 + 3-oxooctanoyl-acp + ACP  (cytosol)
   Genes: (1590_._144_._peg_._1435 or 1590_._144_._peg_._534) and 1590_._144_._peg_._1439

9. Decanoyl-[acyl-carrier protein]:malonyl-[acyl-carrier-protein] C-acyltransferase (decarboxylating), EC 2.3.1.179, 2.3.1.180, 2.3.1.41
   Decanoyl-ACP + Malonyl-acyl-carrierprotein- → CO2 + 3-oxododecanoyl-acp + ACP  (cytosol)
   Genes: (1590_._144_._peg_._1435 or 1590_._144_._peg_._534) and 1590_._144_._peg_._1439

10. Tetradecanoyl-[acyl-carrier protein]:malonyl-[acyl-carrier-protein] C-acyltransferase (decarboxylating), EC 2.3.1.179, 2.3.1.180, 2.3.1.41
   Myristoyl-ACP + Malonyl-acyl-carrierprotein- → CO2 + 3-oxohexadecanoyl-acp + ACP  (cytosol)
   Genes: (1590_._144_._peg_._1435 or 1590_._144_._peg_._534) and 1590_._144_._peg_._1439

11. Octanoyl-[acyl-carrier protein]:malonyl-[acyl-carrier-protein] C-acyltransferase (decarboxylating), EC 2.3.1.179, 2.3.1.180, 2.3.1.41
   Octanoyl-ACP + Malonyl-acyl-carrierprotein- → CO2 + 3-oxodecanoyl-acp + ACP  (cytosol)
   Genes: (1590_._144_._peg_._1435 or 1590_._144_._peg_._534) and 1590_._144_._peg_._1439

12. Decanoyl-[acyl-carrier protein]:malonyl-CoA C-acyltransferase(decarboxylating, oxoacyl- and enoyl-reducing), EC 1.3.1.9, 2.3.1.86
   NADH + 2 H+ + (2E)-Decenoyl-[acp] → NAD + Decanoyl-ACP  (cytosol)
   Genes: 1590_._144_._peg_._1445

13. Butyryl-[acyl-carrier protein]:malonyl-CoA C-acyltransferase(decarboxylating, oxoacyl- and enoyl-reducing), EC 1.3.1.9, 2.3.1.86
   NADH + 2 H+ + But-2-enoyl-[acyl-carrier protein] → NAD + Butyryl-ACP  (cytosol)
   Genes: 1590_._144_._peg_._1445

14. rxn07579, EC 1.3.1.-, 1.3.1.9
   NADH + H+ + (2E)-Octadecenoyl-[acp] ⇌ NAD + Stearoyl-[acyl-carrier protein]  (cytosol)
   Genes: 1590_._144_._peg_._1445

15. Octanoyl-[acyl-carrier protein]:malonyl-CoA C-acyltransferase(decarboxylating, oxoacyl- and enoyl-reducing), EC 1.3.1.9, 2.3.1.86
   NADH + H+ + (2E)-Octenoyl-[acp] → NAD + Octanoyl-ACP  (cytosol)
   Genes: 1590_._144_._peg_._1445

16. Hexadecanoyl-[acyl-carrier protein]:malonyl-CoA C-acyltransferase(decarboxylating, oxoacyl- and enoyl-reducing), EC 1.3.1.9, 2.3.1.86
   NADH + H+ + (2E)-Hexadecenoyl-[acp] → NAD + hexadecanoyl-acp  (cytosol)
   Genes: 1590_._144_._peg_._1445

17. Tetradecanoyl-[acyl-carrier protein]:malonyl-CoA C-acyltransferase(decarboxylating, oxoacyl- and enoyl-reducing), EC 1.3.1.9, 2.3.1.86
   NADH + 2 H+ + (2E)-Tetradecenoyl-[acp] → NAD + Myristoyl-ACP  (cytosol)
   Genes: 1590_._144_._peg_._1445

18. Hexanoyl-[acyl-carrier protein]:malonyl-CoA C-acyltransferase(decarboxylating, oxoacyl- and enoyl-reducing), EC 1.3.1.9, 2.3.1.86
   NADH + H+ + (2E)-Hexenoyl-[acp] → NAD + Hexanoyl-ACP  (cytosol)
   Genes: 1590_._144_._peg_._1445

Subsystem: Fatty acid biosynthesis